Sulfur metabolism in Streptococcus agalactiae GB00867
Subsystem of AGORA2 Streptococcus agalactiae GB00867, a genome-scale metabolic model of Streptococcus agalactiae GB00867, version 2.01. It holds 5 reactions and 11 genes.

reaction | equation | compartment | EC | gene rule | PMID
S-Alkyl-L-cysteine S-oxide alkyl-sulfenate-lyase | S-Alkyl-L-cysteine S-oxide ⇌ 2-aminoacrylic acid + Alkyl sulfenate | cytosol | - | WP_000568323.1 or SAG0342_RS117510 | -
thiol-containing-reductant:hydroperoxide oxidoreductase | 2 Aryl thiol + Hydroperoxide ⇌ H2O + alcohol + Oxidized thiol-containing reductant (R-S-S-R) | cytosol | - | WP_000060540.1 | -
2-mercaptoethanesulfonate,acetoacetate:NADP+ oxidoreductase | Acetoacetate + Coenzyme M + NADP+ ⇌ CO2 + NADPH + 2-(2-Oxopropylthio)ethanesulfonate | cytosol | - | WP_000272351.1 | -
Thioredoxin reductase (EC 1.8.1.9) | H+ + NADPH + Oxidized thioredoxin ⇌ NADP+ + Reduced thioredoxin | cytosol | 1.8.1.9 | SAG0342_RS110755 or SAG0342_RS119725 | -
Thiosulfate thiol sulfurtransferase | 2 Reduced glutathione + thiosulfate(2-) ⇌ Oxidized glutathione + Hydrogen sulfide + Sulfite | cytosol | - | WP_000638895.1 or SAG0342_RS112635 or WP_000639602.1 or WP_000863499.1 or WP_000173346.1 | -

Genes: WP_000568323.1, SAG0342_RS117510, WP_000060540.1, WP_000272351.1, SAG0342_RS110755, SAG0342_RS119725, WP_000638895.1, SAG0342_RS112635, WP_000639602.1, WP_000863499.1, WP_000173346.1